1170318.3 (emmamglass/PATHGENN): Citrate cycle (TCA cycle)
Organism: Cutibacterium avidum 44067
12 reactions and 17 genes.
The model file names no subsystems; reactions are grouped by the subsystem or pathway that their identifiers have in BiGG, VMH, KEGG or MetaCyc, so a group may be only a fragment of its pathway.
The model names genes by KEGG entries, such as pra:PALO_10845. These are probably homologs, not this organism's own genes.

- L-Malate <-> H2O + Fumarate in the cytosol. Fumarate Hydratase (EC 4.2.1.2), encoded by pra:PALO_10845.
- Q + Succinate <-> QH2 + Fumarate in the cytosol. Complex_II (EC 1.3.5.1), encoded by pra:PALO_03910 or pra:PALO_03915 or pra:PALO_06315 or pra:PALO_03920 or caba:SBC2_75270 or pra:PALO_06320 or pra:PALO_06310.
- Succinate + ATP + CoA <-> ADP + Phosphate + Succinyl-CoA in the cytosol. Succinate Thiokinase (EC 6.2.1.5), encoded by pra:PALO_02185 or pra:PALO_02190.
- Dihydrolipoamide-E + Succinyl-CoA <-> S-Succinyldihydrolipoamide-E + CoA in the cytosol. 2-oxoacid dehydrogenase family protein (EC 2.3.1.61), encoded by pra:PALO_07345.
- 3-Carboxy-1-hydroxypropyl-ThPP + Enzyme N6-(lipoyl)lysine <-> TPP + S-Succinyldihydrolipoamide-E in the cytosol. 2-oxoglutarate dehydrogenase E1 component, putative / oxoglutarate decarboxylase, putative / alpha-ketoglutaric dehydrogenase, putative (EC 1.2.4.2), encoded by pac:PPA1261.
- 2-Oxoglutarate + TPP + H+ -> 3-Carboxy-1-hydroxypropyl-ThPP + CO2 in the cytosol. 2-Oxoglutarate Dehydrogenase E1 Component, Putative / Oxoglutarate Decarboxylase, Putative / Alpha-Ketoglutaric Dehydrogenase, Putative (EC 1.2.4.2), encoded by pac:PPA1261.
- NAD + L-Malate <-> NADH + Oxaloacetate + H+ in the cytosol. Malate Dehydrogenase (Nad) (EC 1.1.1.299, 1.1.1.37), encoded by pra:PALO_02260.
- H2O + Acetyl-CoA + Oxaloacetate -> Citrate + CoA + H+ in the cytosol. Citrate Synthase (EC 2.3.3.1, 2.3.3.16, 2.3.3.3), encoded by pra:PALO_03980 or pra:PALO_10935.
- Citrate <-> H2O + cis-Aconitate in the cytosol. Aconitate Hydratase (EC 4.2.1.3, 4.2.1.4), encoded by pra:PALO_05685.
- cis-Aconitate + H2O <-> Isocitrate in the cytosol. Aconitate Hydratase, Cytoplasmic, Putative / Citrate Hydro-Lyase/Aconitase, Putative (EC 4.2.1.3), encoded by pra:PALO_05685.
- Isocitrate + NADP <-> NADPH + H+ + Oxalosuccinate in the cytosol. Isocitrate:Nadp+ Oxidoreductase (EC 1.1.1.42), encoded by pra:PALO_02270.
- Oxalosuccinate + H+ -> CO2 + 2-Oxoglutarate in the cytosol. IDH (ambiguous) (EC 1.1.1.42, 4.1.1.-), encoded by pra:PALO_02270.

Genes: pra:PALO_03980, pra:PALO_10935, pra:PALO_10845, pra:PALO_07345, pra:PALO_02270, pra:PALO_02185, pra:PALO_02190, pra:PALO_03910, pra:PALO_03915, pra:PALO_06315, pra:PALO_03920, caba:SBC2_75270, pra:PALO_06320, pra:PALO_06310, pra:PALO_05685, pra:PALO_02260, pac:PPA1261